NT5023 (franciscozorrilla/melanie_screen_GEMs): Nitrogen metabolism
Organism: an organism or community that the file does not name
3 reactions and 2 genes.
The model file names no subsystems; reactions are grouped by the subsystem or pathway that their identifiers have in BiGG, VMH, KEGG or MetaCyc, so a group may be only a fragment of its pathway.

1. Carboxylic acid dissociation (H2CO3D)
   CO2 + H2O <-> Carbonic acid  (cytosol)
   Genes: LR134354_1_33

2. Nitrous oxide reductase (nadh) (N2OR), EC 1.7.99.6
   H+ + Nitrous oxide + Nicotinamide adenine dinucleotide - reduced -> H2O + Nicotinamide adenine dinucleotide + Nitrogen  (cytosol)

3. Nitrogenase (NIT1b)
   16 ATP + 16 H2O + 4 Ferredoxin (reduced form 4:2) + Nitrogen -> 16 ADP + 6 H+ + H2 + 2 Ammonium + 16 Phosphate + 4 Ferredoxin (oxidized form 4:2)  (cytosol)
   Genes: LR134354_1_2558

Genes: LR134354_1_33, LR134354_1_2558